AGORA2 Escherichia coli O104 H4 str 11 02093: genome-scale metabolic model of Escherichia coli O104 H4 str 11 02093 (version 2.01)
AGORA2 reconstructs the metabolism of human-associated microbes: drafts from KBase/ModelSEED refined with the DEMETER pipeline (Heinken et al. 2023, PMID 36658342).

The model has 3624 reactions, 3137 metabolites and 1395 genes. Metabolites by compartment: cytosol 2013, extracellular space 562, periplasm 562.

Subsystems (reactions, genes):
- Transport, periplasmatic: 1159, 0
- Exchange/demand reaction: 582, 115
- Glycerophospholipid metabolism: 205, 76
- Drug metabolism: 185, 4
- Fatty acid synthesis: 132, 11
- Nucleotide interconversion: 86, 74
- Arginine and proline metabolism: 44, 65
- Reactions with no subsystem: 41, 20
- Cell wall biosynthesis: 39, 36
- Glycolysis/gluconeogenesis: 38, 70
- Pyruvate metabolism: 35, 71
- Xenobiotics metabolism: 34, 43
- Pentose and glucuronate interconversions: 33, 48
- Phenylalanine metabolism: 33, 40
- Fructose and mannose metabolism: 33, 53
- Valine, leucine, and isoleucine metabolism: 32, 38
- Pentose phosphate pathway: 32, 44
- Lipopolysaccharide biosynthesis: 31, 32
- Methionine and cysteine metabolism: 30, 42
- Ubiquinone and other terpenoid-quinone biosynthesis: 29, 18
- Folate metabolism: 29, 36
- Citric acid cycle: 26, 38
- Starch and sucrose metabolism: 25, 29
- Flavonoid, isoflavonoid, and polyphenol metabolism: 24, 22
- Glycine, serine, alanine, and threonine metabolism: 23, 44
- Pyrimidine synthesis: 23, 22
- Lysine metabolism: 21, 23
- Fatty acid oxidation: 21, 22
- Vitamin B12 metabolism: 21, 14
- Glyoxylate and dicarboxylate metabolism: 20, 41
- Aminosugar metabolism: 20, 36
- NAD metabolism: 20, 27
- Terpenoid backbone biosynthesis: 20, 16
- Biotin metabolism: 19, 12
- Tryptophan metabolism: 18, 28
- Peptide metabolism: 18, 10
- Propanoate metabolism: 17, 30
- Purine catabolism: 17, 25
- Galactose metabolism: 17, 23
- Pyrimidine catabolism: 16, 20
- Histidine metabolism: 16, 18
- Vitamin B6 metabolism: 15, 19
- Miscellaneous: 15, 32
- Thiamine metabolism: 15, 23
- Vitamin B2 metabolism: 14, 18
- CoA synthesis: 13, 11
- Glutamate metabolism: 13, 23
- Sulfur metabolism: 13, 21
- Purine synthesis: 13, 13
- Sphingolipid metabolism: 13, 7
- Glutathione metabolism: 12, 24
- Alanine and aspartate metabolism: 12, 17
- Inositol phosphate metabolism: 11, 10
- Tyrosine metabolism: 9, 21
- Butanoate metabolism: 9, 8
- Urea cycle: 9, 20
- Heme synthesis: 9, 10
- Ascorbate and aldarate metabolism: 8, 10
- Beta-alanine metabolism: 8, 19
- N-glycan degradation: 7, 7
- Nitrogen metabolism: 7, 6
- Bile acid metabolism: 6, 2
- Plant polysaccharide degradation: 6, 6
- Nucleotide sugar metabolism: 6, 11
- Others: 6, 8
- Vitamin A metabolism: 6, 15
- Methane metabolism: 5, 6
- O-glycan degradation: 5, 3
- Unassigned: 5, 9
- Aminobenzoate degradation: 4, 5
- Nucleotide salvage pathway: 4, 6
- Phenylpropanoid biosynthesis: 4, 2
- Cholesterol metabolism: 4, 4
- Squalene and cholesterol synthesis: 4, 9
- Geraniol degradation: 4, 9
- Zeatin biosynthesis: 3, 4
- Fluorobenzoate degradation: 3, 1
- Benzoate degradation: 3, 2
- Tetrahydrobiopterin metabolism: 3, 2
- Fatty acid biosynthesis: 3, 2
- Selenoamino acid metabolism: 3, 5
- ROS detoxification: 3, 9
- Toluene degradation: 2, 3
- Atrazine degradation: 2, 2
- Oxidative phosphorylation: 2, 3
- Steroid metabolism: 2, 4
- Biosynthesis of siderophore group nonribosomal peptides: 2, 3
- Polyketide sugar unit biosynthesis: 2, 1
- Nicotine degradation: 2, 2
- Primary amine metabolism: 2, 2
- Diterpenoid biosynthesis: 2, 1
- tRNA Charging: 2, 3
- Bile acid synthesis: 2, 12
- Taurine and hypotaurine metabolism: 2, 7
- Histone phosphorylation: 2, 5
- Limonene and pinene degradation: 2, 3
- Naphthalene degradation: 2, 2
- CoA catabolism: 2, 3
- Carbon fixation pathways in prokaryotes: 1, 4
- Glycine, serine and threonine metabolism: 1, 1
- Ether lipid metabolism: 1, 1
- Transport, extracellular: 1, 0
- C5-branched dibasic acid metabolism: 1, 2
- Heparan sulfate degradation: 1, 2
- Glycosphingolipid metabolism: 1, 1
- Arachidonic acid metabolism: 1, 2
- D-Arginine and D-ornithine metabolism: 1, 2
- Cyanoamino acid metabolism: 1, 3
- Lipoate metabolism: 1, 2
- Carbon fixation in photosynthetic organisms: 1, 1
- Isoquinoline alkaloid biosynthesis: 1, 1